Microbial metabolism in diverse environments - Novosphingobium aromaticivorans (part 2 of 3)
KEGG pathway nar01120
Organism: Novosphingobium aromaticivorans (Prokaryotes > Bacteria > Alphaproteobacteria > Novosphingobium)
Derived from the reference map by orthology, which does not show that the pathway is active here.

## Further reactions
- Glutaryl-CoA <=> Crotonoyl-CoA. Glutaryl-CoA + Electron-transferring flavoprotein <=> Crotonoyl-CoA + Reduced electron-transferring flavoprotein + CO2 (R02488, EC 1.3.8.6). Catalysed by glutaryl-CoA dehydrogenase: Saro_3419.
- 2-(1,2-Epoxy-1,2-dihydrophenyl)acetyl-CoA <=> 2-Oxepin-2(3H)-ylideneacetyl-CoA (R09837, EC 5.3.3.18). Catalysed by 2-(1,2-epoxy-1,2-dihydrophenyl)acetyl-CoA isomerase: Saro_1897, Saro_3447.
- 3-Oxo-5,6-dehydrosuberyl-CoA <=> 5-Carboxy-2-pentenoyl-CoA. 3-Oxo-5,6-dehydrosuberyl-CoA + CoA <=> 5-Carboxy-2-pentenoyl-CoA + Acetyl-CoA (R09839, EC 2.3.1.223). Catalysed by 2-(1,2-epoxy-1,2-dihydrophenyl)acetyl-CoA isomerase: Saro_1897, Saro_3447.
- 5-Carboxy-2-pentenoyl-CoA <=> (3S)-3-Hydroxyadipyl-CoA. 5-Carboxy-2-pentenoyl-CoA + H2O <=> (3S)-3-Hydroxyadipyl-CoA (R06942, EC 4.2.1.17). Catalysed by enoyl-CoA hydratase: Saro_0860.
- (3S)-3-Hydroxyadipyl-CoA <=> 3-Oxoadipyl-CoA. (3S)-3-Hydroxyadipyl-CoA + NAD+ <=> 3-Oxoadipyl-CoA + NADH + H+ (R06941, EC 1.1.1.157). Catalysed by 3-hydroxybutyryl-CoA dehydrogenase: Saro_0554.
- 3-Oxoadipyl-CoA <=> Succinyl-CoA. Succinyl-CoA + Acetyl-CoA <=> CoA + 3-Oxoadipyl-CoA (R00829, EC 2.3.1.174). Catalysed by 3-oxoadipyl-CoA thiolase: Saro_3825.
- Acetate <=> Acetyl-CoA. ATP + Acetate + CoA <=> AMP + Diphosphate + Acetyl-CoA (R00235, EC 6.2.1.1). Catalysed by acetyl-CoA synthetase: Saro_2625.
- 10-Formyltetrahydrofolate <=> 5,10-Methenyltetrahydrofolate. 5,10-Methenyltetrahydrofolate + H2O <=> 10-Formyltetrahydrofolate + H+ (R01655, EC 3.5.4.9). Catalysed by methylenetetrahydrofolate dehydrogenase (NADP+) / methenyltetrahydrofolate cyclohydrolase: Saro_3300, Saro_3791.
- 5,10-Methenyltetrahydrofolate <=> 5,10-Methylenetetrahydrofolate. 5,10-Methylenetetrahydrofolate + NADP+ <=> 5,10-Methenyltetrahydrofolate + NADPH (R01220, EC 1.5.1.5). Catalysed by methylenetetrahydrofolate dehydrogenase (NADP+) / methenyltetrahydrofolate cyclohydrolase: Saro_3300, Saro_3791.
- 5,10-Methylenetetrahydrofolate <=> 5-Methyltetrahydrofolate. 5-Methyltetrahydrofolate + NAD+ <=> 5,10-Methylenetetrahydrofolate + NADH + H+ (R07168, EC 1.5.1.54). Catalysed by methylenetetrahydrofolate reductase (NADH): Saro_2860, Saro_3208.
- Naphthalene <=> cis-1,2-Dihydronaphthalene-1,2-diol. Naphthalene + Oxygen + NADH + H+ <=> cis-1,2-Dihydronaphthalene-1,2-diol + NAD+ (R02968, EC 1.14.12.12). Catalysed by naphthalene 1,2-dioxygenase subunit alpha: Saro_3901.
- 2-Hydroxychromene-2-carboxylate <=> trans-o-Hydroxybenzylidenepyruvate. trans-o-Hydroxybenzylidenepyruvate <=> 2-Hydroxychromene-2-carboxylate (R05137, EC 5.99.1.4). Catalysed by 2-hydroxychromene-2-carboxylate isomerase: Saro_3869.
- trans-o-Hydroxybenzylidenepyruvate <=> Salicylaldehyde. Salicylaldehyde + Pyruvate <=> trans-o-Hydroxybenzylidenepyruvate + H2O (R05136, EC 4.1.2.45). Catalysed by trans-o-hydroxybenzylidenepyruvate hydratase-aldolase: Saro_3836.
- Maleamate <=> Maleic acid. Maleic acid + Ammonia <=> Maleamate + H2O (R03540, EC 3.5.1.107). Catalysed by maleamate amidohydrolase: Saro_0173.
- (2R)-3-Sulfolactate <=> 3-Sulfopyruvate. (2R)-3-Sulfolactate + NAD+ <=> 3-Sulfopyruvate + NADH + H+ (R07136, EC 1.1.1.37). Catalysed by malate dehydrogenase: Saro_1182.
- L-Aspartate <=> 4-Phospho-L-aspartate. ATP + L-Aspartate <=> ADP + 4-Phospho-L-aspartate (R00480, EC 2.7.2.4). Catalysed by aspartate kinase: Saro_3304.
- 4-Phospho-L-aspartate <=> L-Aspartate 4-semialdehyde. L-Aspartate 4-semialdehyde + Orthophosphate + NADP+ <=> 4-Phospho-L-aspartate + NADPH + H+ (R02291, EC 1.2.1.11). Catalysed by aspartate-semialdehyde dehydrogenase: Saro_1410.
- 3,4-Dihydroxyphenylacetate <=> 2-Hydroxy-5-carboxymethylmuconate semialdehyde. 3,4-Dihydroxyphenylacetate + Oxygen <=> 2-Hydroxy-5-carboxymethylmuconate semialdehyde (R03303, EC 1.13.11.15). Catalysed by 3,4-dihydroxyphenylacetate 2,3-dioxygenase: Saro_2607.
- 2-Hydroxy-5-carboxymethylmuconate semialdehyde <=> 5-Carboxymethyl-2-hydroxymuconate. 2-Hydroxy-5-carboxymethylmuconate semialdehyde + NAD+ + H2O <=> 5-Carboxymethyl-2-hydroxymuconate + NADH + H+ (R04418, EC 1.1.1.312, 1.2.1.60). Catalysed by 5-carboxymethyl-2-hydroxymuconic-semialdehyde dehydrogenase: Saro_2610; 2-hydroxy-4-carboxymuconate semialdehyde hemiacetal dehydrogenase: Saro_2811.
- 3-Oxopropanoate <=> Acetyl-CoA. 3-Oxopropanoate + CoA + NAD+ <=> Acetyl-CoA + CO2 + NADH + H+ (R00705, EC 1.2.1.18, 1.2.1.27). Catalysed by malonate-semialdehyde dehydrogenase (acetylating) / methylmalonate-semialdehyde dehydrogenase: Saro_0855.
- 3-Oxopropanoate <=> Acetyl-CoA. 3-Oxopropanoate + CoA + NADP+ <=> Acetyl-CoA + CO2 + NADPH + H+ (R00706, EC 1.2.1.18). Catalysed by malonate-semialdehyde dehydrogenase (acetylating) / methylmalonate-semialdehyde dehydrogenase: Saro_0855.
- Oxaloacetate <=> Phosphoenolpyruvate. ATP + Oxaloacetate <=> ADP + Phosphoenolpyruvate + CO2 (R00341, EC 4.1.1.49). Catalysed by phosphoenolpyruvate carboxykinase (ATP): Saro_2908.
- 3-(Methylthio)propanoyl-CoA <=> 3-(Methylthio)acryloyl-CoA. 3-(Methylthio)propanoyl-CoA + Acceptor <=> 3-(Methylthio)acryloyl-CoA + Reduced acceptor (R11130, EC 1.3.99.41). Catalysed by 3-(methylsulfanyl)propanoyl-CoA dehydrogenase: Saro_0127, Saro_2105.
- Anthranilate <=> Catechol. Anthranilate + Oxygen + NADH + H+ <=> Catechol + Ammonia + CO2 + NAD+ (R00823, EC 1.14.12.1). Catalysed by anthranilate 1,2-dioxygenase large subunit: Saro_3835, Saro_3868; anthranilate 1,2-dioxygenase small subunit: Saro_3860, Saro_3867; anthranilate 1,2-dioxygenase ferredoxin component: Saro_3462.
- Anthranilate <=> Catechol. Anthranilate + Oxygen + NADPH + H+ <=> Catechol + Ammonia + CO2 + NADP+ (R00825, EC 1.14.12.1). Catalysed by anthranilate 1,2-dioxygenase large subunit: Saro_3835, Saro_3868; anthranilate 1,2-dioxygenase small subunit: Saro_3860, Saro_3867; anthranilate 1,2-dioxygenase ferredoxin component: Saro_3462.
- Salicylate <=> 2,5-Dihydroxybenzoate. Salicylate + NADH + Oxygen + H+ <=> 2,5-Dihydroxybenzoate + NAD+ + H2O (R07709, EC 1.14.13.172). Catalysed by salicylate 5-hydroxylase small subunit: Saro_3834.
- Salicylate <=> 2,5-Dihydroxybenzoate. Salicylate + NADPH + Oxygen + H+ <=> 2,5-Dihydroxybenzoate + NADP+ + H2O (R07710, EC 1.14.13.172). Catalysed by salicylate 5-hydroxylase small subunit: Saro_3834.
- (Z)-But-2-ene-1,2,3-tricarboxylate <=> (2S,3R)-3-Hydroxybutane-1,2,3-tricarboxylate. (2S,3R)-3-Hydroxybutane-1,2,3-tricarboxylate <=> (Z)-But-2-ene-1,2,3-tricarboxylate + H2O (R04425, EC 4.2.1.99). Catalysed by aconitate hydratase A / 2-methylisocitrate dehydratase: Saro_0425.
- Acetaldehyde <=> Acetate. Acetaldehyde + NAD+ + H2O <=> Acetate + NADH + H+ (R00710, EC 1.2.1.3). Catalysed by aldehyde dehydrogenase (NAD+): Saro_1104, Saro_1197, Saro_2599, Saro_2801, Saro_2938, Saro_3700.
- Acetate <=> Acetyl-CoA. ATP + Acetate + CoA <=> ADP + Acetyl-CoA + Orthophosphate (R00229, EC 6.2.1.13). Catalysed by acetate---CoA ligase (ADP-forming): Saro_0674.
- Acetaldehyde <=> Acetate. Acetaldehyde + NADP+ + H2O <=> Acetate + NADPH + H+ (R00711, EC 1.2.1.-). Catalysed by aldehyde dehydrogenase: Saro_3848.
- Glycolate <=> Glyoxylate. Glycolate + NADP+ <=> Glyoxylate + NADPH + H+ (R00465, EC 1.1.1.79). Catalysed by glyoxylate/hydroxypyruvate reductase: Saro_2948.
- Glycolate <=> Glyoxylate. Glycolate + NAD+ <=> Glyoxylate + NADH + H+ (R00717, EC 1.1.1.26). Catalysed by glyoxylate reductase: Saro_2308.
- Fumarate + Acetoacetate <=> 4-Fumarylacetoacetate. Acetoacetate + Fumarate <=> 4-Fumarylacetoacetate + H2O (R01364, EC 3.7.1.2). Catalysed by fumarylacetoacetase: Saro_2463; fumarylacetoacetate (FAA) hydrolase: Saro_0673, Saro_1074, Saro_3422.
- (S)-Malate <=> Glyoxylate. (S)-Malate + CoA <=> Acetyl-CoA + H2O + Glyoxylate (R00472, EC 2.3.3.9). Catalysed by malate synthase: Saro_0885.
- Pyruvate <=> Phosphoenolpyruvate. ATP + Pyruvate <=> ADP + Phosphoenolpyruvate (R00200, EC 2.7.1.40). Catalysed by pyruvate kinase: Saro_0432.
- Pyruvate <=> Acetyl-CoA. Pyruvate + CoA + NAD+ <=> Acetyl-CoA + CO2 + NADH + H+ (R00209, EC 1.2.1.104). Catalysed by pyruvate dehydrogenase E1 component subunit alpha: Saro_1908; pyruvate dehydrogenase E1 component subunit beta: Saro_1909; dihydrolipoyl dehydrogenase: Saro_1178, Saro_1945; pyruvate dehydrogenase E2 component (dihydrolipoyllysine-residue acetyltransferase): Saro_1946, Saro_3560.
- Pyruvate + Succinate semialdehyde <=> 2,4-Dihydroxyhept-2-enedioate. Succinate semialdehyde + Pyruvate <=> 2,4-Dihydroxyhept-2-enedioate (R01647, EC 4.1.2.52). Catalysed by 4-hydroxy-2-oxoheptanedioate aldolase: Saro_3886.
- Succinate semialdehyde <=> Succinate. Succinate semialdehyde + NAD+ + H2O <=> Succinate + NADH + H+ (R00713, EC 1.2.1.16). Catalysed by succinate-semialdehyde dehydrogenase / glutarate-semialdehyde dehydrogenase: Saro_0797, Saro_2603, Saro_2936, Saro_3872.
- Succinate semialdehyde <=> Succinate. Succinate semialdehyde + NADP+ + H2O <=> Succinate + NADPH + H+ (R00714, EC 1.2.1.16, 1.2.1.79). Catalysed by succinate-semialdehyde dehydrogenase / glutarate-semialdehyde dehydrogenase: Saro_0797, Saro_2603, Saro_2936, Saro_3872.
- (S)-3-Hydroxybutanoyl-CoA <=> Acetoacetyl-CoA. (S)-3-Hydroxybutanoyl-CoA + NADP+ <=> Acetoacetyl-CoA + NADPH + H+ (R01976, EC 1.1.1.157). Catalysed by 3-hydroxybutyryl-CoA dehydrogenase: Saro_0554.
- 4-Methylcatechol <=> 3-Methyl-cis,cis-hexadienedioate. 4-Methylcatechol + Oxygen <=> 3-Methyl-cis,cis-hexadienedioate (R05299, EC 1.13.11.1). Catalysed by catechol 1,2-dioxygenase: Saro_3830.
- 3-Methyl-cis,cis-hexadienedioate <=> 3-Methylmuconolactone (R09229, EC 5.5.1.1). Catalysed by muconate cycloisomerase: Saro_3828.
- Adipyl-CoA <=> 5-Carboxy-2-pentenoyl-CoA. Adipyl-CoA + FAD <=> 5-Carboxy-2-pentenoyl-CoA + FADH2 (R06943, EC 1.3.99.-). Catalysed by acyl-CoA dehydrogenase: Saro_1224.
- L-Glutamate <=> L-Glutamine. 2 L-Glutamate + NADP+ <=> L-Glutamine + 2-Oxoglutarate + NADPH + H+ (R00114, EC 1.4.1.13). Catalysed by glutamate synthase (NADPH) large chain: Saro_3176; glutamate synthase (NADPH) small chain: Saro_3175.
- L-Glutamate <=> 2-Oxoglutarate. L-Glutamate + NAD+ + H2O <=> 2-Oxoglutarate + Ammonia + NADH + H+ (R00243, EC 1.4.1.2). Catalysed by glutamate dehydrogenase: Saro_0211.
- 2-Oxoglutarate <=> Succinyl-CoA. 2-Oxoglutarate + CoA + NAD+ <=> Succinyl-CoA + CO2 + NADH + H+ (R08549, EC 1.2.1.105). Catalysed by 2-oxoglutarate dehydrogenase E1 component: Saro_1180; dihydrolipoyl dehydrogenase: Saro_1178, Saro_1945; 2-oxoglutarate dehydrogenase E2 component (dihydrolipoamide succinyltransferase): Saro_1179, Saro_3743.
- 4-Aminobutanoate <=> Succinate semialdehyde. 4-Aminobutanoate + 2-Oxoglutarate <=> Succinate semialdehyde + L-Glutamate (R01648, EC 2.6.1.19). Catalysed by 4-aminobutyrate aminotransferase / (S)-3-amino-2-methylpropionate transaminase / 5-aminovalerate transaminase: Saro_2602.
- L-Glutamate <=> L-Glutamyl-tRNA(Glu). tRNA(Glu) + L-Glutamate + ATP <=> L-Glutamyl-tRNA(Glu) + Diphosphate + AMP (R05578, EC 6.1.1.17). Catalysed by glutamyl-tRNA synthetase: Saro_0967, Saro_2031.
- (S)-4-Amino-5-oxopentanoate <=> 5-Aminolevulinate. 5-Aminolevulinate <=> (S)-4-Amino-5-oxopentanoate (R02272, EC 5.4.3.8). Catalysed by glutamate-1-semialdehyde 2,1-aminomutase: Saro_0248.
- 5-Aminolevulinate <=> Porphobilinogen. 2 5-Aminolevulinate <=> Porphobilinogen + 2 H2O (R00036, EC 4.2.1.24). Catalysed by porphobilinogen synthase: Saro_0073.
- Porphobilinogen <=> Hydroxymethylbilane. 4 Porphobilinogen + H2O <=> Hydroxymethylbilane + 4 Ammonia (R00084, EC 2.5.1.61). Catalysed by hydroxymethylbilane synthase: Saro_2786.
- Hydroxymethylbilane <=> Uroporphyrinogen III. Hydroxymethylbilane <=> Uroporphyrinogen III + H2O (R03165, EC 4.2.1.75). Catalysed by uroporphyrinogen-III synthase: Saro_2787.
- Uroporphyrinogen III <=> Precorrin 2. 2 S-Adenosyl-L-methionine + Uroporphyrinogen III <=> 2 S-Adenosyl-L-homocysteine + Precorrin 2 (R03194, EC 2.1.1.107). Catalysed by uroporphyrin-III C-methyltransferase / precorrin-2 dehydrogenase / sirohydrochlorin ferrochelatase: Saro_2674; uroporphyrin-III C-methyltransferase: Saro_2556, Saro_2965.
- Precorrin 2 <=> Sirohydrochlorin. Precorrin 2 + NAD+ <=> Sirohydrochlorin + NADH + H+ (R03947, EC 1.3.1.76). Catalysed by uroporphyrin-III C-methyltransferase / precorrin-2 dehydrogenase / sirohydrochlorin ferrochelatase: Saro_2674.
- Isocitrate <=> Glyoxylate. Isocitrate <=> Succinate + Glyoxylate (R00479, EC 4.1.3.1). Catalysed by isocitrate/methylisocitrate lyase: Saro_1029.
- 3-Phospho-D-glycerate <=> 3-Phosphonooxypyruvate. 3-Phospho-D-glycerate + NAD+ <=> 3-Phosphonooxypyruvate + NADH + H+ (R01513, EC 1.1.1.95). Catalysed by D-3-phosphoglycerate dehydrogenase / 2-oxoglutarate reductase: Saro_2680.
- D-Ribose 5-phosphate <=> 5-Phospho-alpha-D-ribose 1-diphosphate. ATP + D-Ribose 5-phosphate <=> AMP + 5-Phospho-alpha-D-ribose 1-diphosphate (R01049, EC 2.7.6.1). Catalysed by ribose-phosphate pyrophosphokinase: Saro_0971, Saro_3582.
- L-Serine <=> O-Acetyl-L-serine. L-Serine + Acetyl-CoA <=> O-Acetyl-L-serine + CoA (R00586, EC 2.3.1.30). Catalysed by serine O-acetyltransferase: Saro_0902.
- Hydrogen sulfide + O-Acetyl-L-serine <=> Acetate + L-Cysteine. O-Acetyl-L-serine + Hydrogen sulfide <=> L-Cysteine + Acetate (R00897, EC 2.5.1.47). Catalysed by cysteine synthase: Saro_1061, Saro_1121, Saro_2103.
- L-Serine <=> 5,10-Methylenetetrahydromethanopterin. L-Serine + 5,6,7,8-Tetrahydromethanopterin <=> 5,10-Methylenetetrahydromethanopterin + Glycine + H2O (R09099, EC 2.1.2.1). Catalysed by glycine hydroxymethyltransferase: Saro_2240.
- 2-Phospho-D-glycerate <=> 3-Phospho-D-glycerate (R01518, EC 5.4.2.11). Catalysed by 2,3-bisphosphoglycerate-dependent phosphoglycerate mutase: Saro_3265.
- alpha-D-Glucose 6-phosphate <=> beta-D-Fructose 6-phosphate (R02740, EC 5.3.1.9). Catalysed by glucose-6-phosphate isomerase: Saro_1809.
- Toluate <=> cis-1,2-Dihydroxy-4-methylcyclohexa-3,5-diene-1-carboxylate. Toluate + Oxygen + NADPH + H+ <=> cis-1,2-Dihydroxy-4-methylcyclohexa-3,5-diene-1-carboxylate + NADP+ (R05291, EC 1.14.12.-). Catalysed by benzoate/toluate 1,2-dioxygenase subunit alpha: Saro_0538, Saro_1680, Saro_3864; benzoate/toluate 1,2-dioxygenase subunit beta: Saro_0539, Saro_3863.
- cis-1,2-Dihydroxy-4-methylcyclohexa-3,5-diene-1-carboxylate <=> 4-Methylcatechol. cis-1,2-Dihydroxy-4-methylcyclohexa-3,5-diene-1-carboxylate + NADP+ <=> 4-Methylcatechol + CO2 + NADPH + H+ (R05293, EC 1.3.1.67). Catalysed by dihydroxycyclohexadiene carboxylate dehydrogenase: Saro_0540, Saro_3837.
- 4-Maleylacetoacetate <=> 4-Fumarylacetoacetate (R03181, EC 5.2.1.2). Catalysed by maleylacetoacetate isomerase: Saro_3441.
- 4-Hydroxybenzoate <=> Phenol. 4-Hydroxybenzoate <=> Phenol + CO2 (R01238, EC 4.1.1.61). Catalysed by vanillate/4-hydroxybenzoate decarboxylase subunit C: Saro_3877; flavin prenyltransferase: Saro_3873; vanillate/4-hydroxybenzoate decarboxylase subunit D: Saro_3878.
- 3,4-Dihydroxybenzoate <=> 4-Carboxy-2-hydroxymuconate semialdehyde. 3,4-Dihydroxybenzoate + Oxygen <=> 4-Carboxy-2-hydroxymuconate semialdehyde (R01632, EC 1.13.11.8). Catalysed by protocatechuate 4,5-dioxygenase, alpha chain: Saro_1233, Saro_2813; protocatechuate 4,5-dioxygenase, beta chain: Saro_1234, Saro_2812.
- Formate <=> CO2. Formate + NAD+ <=> H+ + CO2 + NADH (R00519, EC 1.17.1.9). Catalysed by formate dehydrogenase major subunit: Saro_0735; formate dehydrogenase iron-sulfur subunit: Saro_0733; formate dehydrogenase subunit delta: Saro_0736; formate dehydrogenase subunit gamma: Saro_0732.
- 4-Hydroxybenzoate <=> 3,4-Dihydroxybenzoate. 4-Hydroxybenzoate + Oxygen + NADPH + H+ <=> 3,4-Dihydroxybenzoate + NADP+ + H2O (R01298, EC 1.14.13.2). Catalysed by p-hydroxybenzoate 3-monooxygenase: Saro_2436.
- Benzoate <=> (1R,6S)-1,6-Dihydroxycyclohexa-2,4-diene-1-carboxylate. Benzoate + NADPH + H+ + Oxygen <=> (1R,6S)-1,6-Dihydroxycyclohexa-2,4-diene-1-carboxylate + NADP+ (R05622, EC 1.14.12.10). Catalysed by benzoate/toluate 1,2-dioxygenase subunit alpha: Saro_0538, Saro_1680, Saro_3864; benzoate/toluate 1,2-dioxygenase subunit beta: Saro_0539, Saro_3863.
- 2,3-Dihydroxytoluene <=> 2-Hydroxy-6-keto-2,4-heptadienoate. 2,3-Dihydroxytoluene + Oxygen <=> 2-Hydroxy-6-keto-2,4-heptadienoate (R04089, EC 1.13.11.2). Catalysed by catechol 2,3-dioxygenase: Saro_3857.
- Methylamine <=> Formaldehyde. Methylamine + H2O + 2 Amicyanin <=> Formaldehyde + Ammonia + 2 Reduced amicyanin + 2 H+ (R00606, EC 1.4.9.1). Catalysed by quinohemoprotein amine dehydrogenase: Saro_3028; methylamine dehydrogenase light chain: Saro_1688, Saro_3821; methylamine dehydrogenase heavy chain: Saro_1685, Saro_3818.
- S-(Hydroxymethyl)glutathione <=> S-Formylglutathione. S-(Hydroxymethyl)glutathione + NAD+ <=> S-Formylglutathione + NADH + H+ (R06983, EC 1.1.1.284). Catalysed by S-(hydroxymethyl)glutathione dehydrogenase / alcohol dehydrogenase: Saro_0874, Saro_0995, Saro_3679.
- S-Formylglutathione <=> Formate. S-Formylglutathione + H2O <=> Formate + Glutathione (R00527, EC 3.1.2.12). Catalysed by S-formylglutathione hydrolase: Saro_2922.
- 3-Hydroxybenzaldehyde <=> 3-Hydroxybenzoate. 3-Hydroxybenzaldehyde + NAD+ + H2O <=> 3-Hydroxybenzoate + NADH + H+ (R07667, EC 1.2.1.28). Catalysed by benzaldehyde dehydrogenase (NAD): Saro_1668.
- 4-Cresol <=> 4-Hydroxybenzaldehyde. 4-Cresol + 4 Oxidized azurin + H2O <=> 4-Hydroxybenzaldehyde + 4 Reduced azurin + 4 H+ (R02675, EC 1.17.9.1). Catalysed by 4-cresol dehydrogenase (hydroxylating) flavoprotein subunit: Saro_1490, Saro_1492, Saro_1652, Saro_2876, Saro_2962, Saro_3479, Saro_3875, Saro_3879.
- 4-Hydroxybenzaldehyde <=> 4-Hydroxybenzoate. 4-Hydroxybenzaldehyde + NAD+ + H2O <=> 4-Hydroxybenzoate + NADH + H+ (R01293, EC 1.2.1.28). Catalysed by benzaldehyde dehydrogenase (NAD): Saro_1668.
- 2-Dehydro-3-deoxy-D-gluconate <=> (4S)-4,6-Dihydroxy-2,5-dioxohexanoate. 2-Dehydro-3-deoxy-D-gluconate + NAD+ <=> (4S)-4,6-Dihydroxy-2,5-dioxohexanoate + NADH + H+ (R01542, EC 1.1.1.127). Catalysed by 2-dehydro-3-deoxy-D-gluconate 5-dehydrogenase: Saro_3515.
- L-Aspartate 4-semialdehyde <=> (2S,4S)-4-Hydroxy-2,3,4,5-tetrahydrodipicolinate. L-Aspartate 4-semialdehyde + Pyruvate <=> (2S,4S)-4-Hydroxy-2,3,4,5-tetrahydrodipicolinate + H2O (R10147, EC 4.3.3.7). Catalysed by 4-hydroxy-tetrahydrodipicolinate synthase: Saro_1443, Saro_3897.
- 2-Hydroxy-5-carboxymethylmuconate semialdehyde <=> 5-Carboxymethyl-2-hydroxymuconate. 2-Hydroxy-5-carboxymethylmuconate semialdehyde + NADP+ + H2O <=> 5-Carboxymethyl-2-hydroxymuconate + NADPH + H+ (R04419, EC 1.1.1.312). Catalysed by 2-hydroxy-4-carboxymuconate semialdehyde hemiacetal dehydrogenase: Saro_2811.
- 2-Oxohept-3-enedioate <=> 2,4-Dihydroxyhept-2-enedioate. 2-Oxohept-3-enedioate + H2O <=> 2,4-Dihydroxyhept-2-enedioate (R04132, EC 4.2.1.-). Catalysed by 2-oxo-hept-3-ene-1,7-dioate hydratase: Saro_3885.
- Pimeloyl-CoA <=> 6-Carboxyhex-2-enoyl-CoA. Pimeloyl-CoA + NAD+ <=> 6-Carboxyhex-2-enoyl-CoA + NADH + H+ (R05311, EC 1.3.1.62). Catalysed by pimeloyl-CoA dehydrogenase small subunit: Saro_1569.
- Ammonia <=> L-Glutamine. ATP + L-Glutamate + Ammonia <=> ADP + Orthophosphate + L-Glutamine (R00253, EC 6.3.1.2). Catalysed by glutamine synthetase: Saro_1108, Saro_2609.
- Acrylic acid <=> Propenoyl-CoA. Acetyl-CoA + Acrylic acid <=> Acetate + Propenoyl-CoA (R05509, EC 2.8.3.12). Catalysed by glutaconate CoA-transferase, subunit B: Saro_3752.
- Acrylic acid <=> Acrylamide. Acrylic acid + Ammonia <=> Acrylamide + H2O (R05551, EC 3.5.1.4). Catalysed by amidase: Saro_3057, Saro_3602, Saro_3815.
- 3'-Phosphoadenylyl sulfate <=> Adenylyl sulfate. 3'-Phosphoadenylyl sulfate + H2O <=> Adenylyl sulfate + Orthophosphate (R00508, EC 3.1.3.7). Catalysed by 3'(2'), 5'-bisphosphate nucleotidase: Saro_3769.
- O-Succinyl-L-homoserine + Hydrogen sulfide <=> L-Homocysteine + Succinate (R01288, EC 2.5.1.-). Catalysed by O-succinylhomoserine sulfhydrylase: Saro_2665.
- 3-Oxoadipate <=> 2-Maleylacetate. 3-Oxoadipate + NAD+ <=> 2-Maleylacetate + NADH + H+ (R02988, EC 1.3.1.32). Catalysed by maleylacetate reductase: Saro_2455.
- 3-Oxoadipate <=> 2-Maleylacetate. 3-Oxoadipate + NADP+ <=> 2-Maleylacetate + NADPH + H+ (R02989, EC 1.3.1.32). Catalysed by maleylacetate reductase: Saro_2455.
- Thiosulfate <=> Sulfite. Thiosulfate + Cyanide ion <=> Sulfite + Thiocyanate (R01931, EC 2.8.1.1). Catalysed by thiosulfate/3-mercaptopyruvate sulfurtransferase: Saro_2553.
- Parapyruvate <=> Pyruvate. Parapyruvate <=> 2 Pyruvate (R00008, EC 4.1.3.17). Catalysed by 4-hydroxy-4-methyl-2-oxoglutarate aldolase: Saro_2817.
- D-Glucose 1-phosphate <=> UDP-glucose. UTP + D-Glucose 1-phosphate <=> Diphosphate + UDP-glucose (R00289, EC 2.7.7.9). Catalysed by UTP--glucose-1-phosphate uridylyltransferase: Saro_0450.
- UDP-glucose <=> UDP-glucuronate. UDP-glucose + H2O + 2 NAD+ <=> UDP-glucuronate + 2 NADH + 2 H+ (R00286, EC 1.1.1.22). Catalysed by UDPglucose 6-dehydrogenase: Saro_3255.
- 4-Carboxy-4-hydroxy-2-oxoadipate <=> Pyruvate + Oxaloacetate. 4-Carboxy-4-hydroxy-2-oxoadipate <=> Oxaloacetate + Pyruvate (R00350, EC 4.1.3.17). Catalysed by 4-hydroxy-4-methyl-2-oxoglutarate aldolase: Saro_2817.
- O-Phospho-L-serine <=> L-Serine. O-Phospho-L-serine + H2O <=> L-Serine + Orthophosphate (R00582, EC 3.1.3.3). Catalysed by phosphoserine phosphatase: Saro_2259.
- Ethanol <=> Acetaldehyde. Ethanol + NAD+ <=> Acetaldehyde + NADH + H+ (R00754, EC 1.1.1.1). Catalysed by S-(hydroxymethyl)glutathione dehydrogenase / alcohol dehydrogenase: Saro_0874, Saro_0995, Saro_3679; alcohol dehydrogenase, propanol-preferring: Saro_3463.
- D-Fructose 1-phosphate <=> Glycerone phosphate. D-Fructose 1-phosphate <=> Glycerone phosphate + D-Glyceraldehyde (R02568, EC 4.1.2.13). Catalysed by fructose-bisphosphate aldolase, class I: Saro_1964.
- alpha-D-Glucose <=> beta-D-Glucose (R01602, EC 5.1.3.3). Catalysed by aldose 1-epimerase: Saro_0819.
- beta-D-Glucose <=> beta-D-Glucose 6-phosphate. ATP + beta-D-Glucose <=> ADP + beta-D-Glucose 6-phosphate (R01600, EC 2.7.1.2). Catalysed by glucokinase: Saro_1896.
- alpha-D-Glucose <=> alpha-D-Glucose 6-phosphate. ATP + alpha-D-Glucose <=> ADP + alpha-D-Glucose 6-phosphate (R01786, EC 2.7.1.2). Catalysed by glucokinase: Saro_1896.
- D-Glucose 1-phosphate <=> alpha-D-Glucose 6-phosphate (R00959, EC 5.4.2.2). Catalysed by phosphoglucomutase: Saro_1655.
- Butanal <=> Butanoyl-CoA. Butanal + CoA + NAD+ <=> Butanoyl-CoA + NADH + H+ (R01172, EC 1.2.1.10). Catalysed by acetaldehyde dehydrogenase: Saro_3688, Saro_3853.
- Delta4-Dafachronic acid <=> (25S)-3-Oxocholest-4-en-26-oyl-CoA. ATP + Delta4-Dafachronic acid + CoA <=> AMP + Diphosphate + (25S)-3-Oxocholest-4-en-26-oyl-CoA (R10770, EC 6.2.1.42). Catalysed by 3-oxocholest-4-en-26-oate---CoA ligase: Saro_1531, Saro_1563.
- (25R)-3-Oxocholest-4-en-26-oate <=> (25R)-3-Oxocholest-4-en-26-oyl-CoA. (25R)-3-Oxocholest-4-en-26-oate + ATP + CoA <=> (25R)-3-Oxocholest-4-en-26-oyl-CoA + AMP + Diphosphate (R13461, EC 6.2.1.42). Catalysed by 3-oxocholest-4-en-26-oate---CoA ligase: Saro_1531, Saro_1563.
- D-Glucuronate <=> D-Fructuronate (R01482, EC 5.3.1.12). Catalysed by glucuronate isomerase: Saro_3523, Saro_3677.
- Pyridoxamine <=> Pyridoxal. Pyridoxamine + H2O + Oxygen <=> Pyridoxal + Ammonia + Hydrogen peroxide (R01710, EC 1.4.3.5). Catalysed by pyridoxamine 5'-phosphate oxidase: Saro_0048.
- Pyridoxine <=> Pyridoxal. Pyridoxine + Oxygen <=> Pyridoxal + Hydrogen peroxide (R01711, EC 1.4.3.5). Catalysed by pyridoxamine 5'-phosphate oxidase: Saro_0048.
- L-Homoserine <=> O-Phospho-L-homoserine. ATP + L-Homoserine <=> ADP + O-Phospho-L-homoserine (R01771, EC 2.7.1.39). Catalysed by homoserine kinase type II: Saro_1086.
- O-Phospho-L-homoserine <=> L-Threonine. O-Phospho-L-homoserine + H2O <=> L-Threonine + Orthophosphate (R01466, EC 4.2.3.1). Catalysed by threonine synthase: Saro_0921.
- L-Threonine <=> Glycine. L-Threonine <=> Glycine + Acetaldehyde (R00751, EC 4.1.2.48). Catalysed by threonine aldolase: Saro_3267.
- L-Homoserine <=> L-Aspartate 4-semialdehyde. L-Homoserine + NAD+ <=> L-Aspartate 4-semialdehyde + NADH + H+ (R01773, EC 1.1.1.3). Catalysed by homoserine dehydrogenase: Saro_0019.
- L-Homoserine <=> L-Aspartate 4-semialdehyde. L-Homoserine + NADP+ <=> L-Aspartate 4-semialdehyde + NADPH + H+ (R01775, EC 1.1.1.3). Catalysed by homoserine dehydrogenase: Saro_0019.
- L-Homoserine <=> O-Succinyl-L-homoserine. Succinyl-CoA + L-Homoserine <=> CoA + O-Succinyl-L-homoserine (R01777, EC 2.3.1.46). Catalysed by homoserine O-succinyltransferase/O-acetyltransferase: Saro_0684.
- Testosterone <=> Androstenedione. Testosterone + NAD+ <=> Androstenedione + NADH + H+ (R01836, EC 1.1.1.51). Catalysed by 3(or 17)beta-hydroxysteroid dehydrogenase: Saro_3532, Saro_3545.
- Androstenedione <=> Androsta-1,4-diene-3,17-dione. Androstenedione + Acceptor <=> Androsta-1,4-diene-3,17-dione + Reduced acceptor (R09884, EC 1.3.99.4). Catalysed by 3-oxosteroid 1-dehydrogenase: Saro_3540, Saro_3626, Saro_3732.
- Androsta-1,4-diene-3,17-dione <=> 9alpha-Hydroxyandrosta-1,4-diene-3,17-dione. Androsta-1,4-diene-3,17-dione + 2 Reduced ferredoxin + 2 H+ + Oxygen <=> 9alpha-Hydroxyandrosta-1,4-diene-3,17-dione + 2 Oxidized ferredoxin + H2O (R09860, EC 1.14.15.30). Catalysed by 3-ketosteroid 9alpha-monooxygenase subunit A: Saro_3601, Saro_3649, Saro_3666.
- 3-Hydroxy-9,10-secoandrosta-1,3,5(10)-triene-9,17-dione <=> 3,4-Dihydroxy-9,10-secoandrosta-1,3,5(10)-triene-9,17-dione. 3-Hydroxy-9,10-secoandrosta-1,3,5(10)-triene-9,17-dione + Reduced FMN + Oxygen <=> 3,4-Dihydroxy-9,10-secoandrosta-1,3,5(10)-triene-9,17-dione + FMN + H2O (R09819, EC 1.14.14.12). Catalysed by 3-hydroxy-9,10-secoandrosta-1,3,5(10)-triene-9,17-dione monooxygenase: Saro_3648, Saro_3691, Saro_3704, Saro_3748.
- 3,4-Dihydroxy-9,10-secoandrosta-1,3,5(10)-triene-9,17-dione <=> 3-Hydroxy-5,9,17-trioxo-4,5:9,10-disecoandrosta-1(10),2-dien-4-oate. 3,4-Dihydroxy-9,10-secoandrosta-1,3,5(10)-triene-9,17-dione + Oxygen <=> 3-Hydroxy-5,9,17-trioxo-4,5:9,10-disecoandrosta-1(10),2-dien-4-oate (R04597, EC 1.13.11.25). Catalysed by 3,4-dihydroxy-9,10-secoandrosta-1,3,5(10)-triene-9,17-dione 4,5-dioxygenase: Saro_3647, Saro_3750.
- Links 3-Hydroxy-5,9,17-trioxo-4,5:9,10-disecoandrosta-1(10),2-dien-4-oate and 3-[(3aS,4S,7aS)-7a-Methyl-1,5-dioxo-octahydro-1H-inden-4-yl]propanoate. 3-Hydroxy-5,9,17-trioxo-4,5:9,10-disecoandrosta-1(10),2-dien-4-oate + H2O <=> 3-[(3aS,4S,7aS)-7a-Methyl-1,5-dioxo-octahydro-1H-inden-4-yl]propanoate + (2Z,4Z)-2-Hydroxyhexa-2,4-dienoate (R09883, EC 3.7.1.17). Catalysed by 4,5:9,10-diseco-3-hydroxy-5,9,17-trioxoandrosta-1(10),2-diene-4-oate hydrolase: Saro_3690.
- 3-[(3aS,4S,7aS)-7a-Methyl-1,5-dioxo-octahydro-1H-inden-4-yl]propanoate <=> 3-[(3aS,4S,7aS)-7a-Methyl-1,5-dioxo-octahydro-1H-inden-4-yl]propanoyl-CoA. ATP + 3-[(3aS,4S,7aS)-7a-Methyl-1,5-dioxo-octahydro-1H-inden-4-yl]propanoate + CoA <=> AMP + Diphosphate + 3-[(3aS,4S,7aS)-7a-Methyl-1,5-dioxo-octahydro-1H-inden-4-yl]propanoyl-CoA (R10769, EC 6.2.1.41). Catalysed by HIP---CoA ligase: Saro_3767.
- 3-[(3aS,4S,7aS)-7a-Methyl-1,5-dioxo-octahydro-1H-inden-4-yl]propanoyl-CoA <=> 3-[(3aS,4S,5R,7aS)-5-Hydroxy-7a-methyl-1-oxooctahydro-1H-inden-4-yl]propanoyl-CoA (R13475, EC 1.1.-.-). Catalysed by hydroxylacyl dehydrogenase: Saro_3763.
- Testosterone <=> Androstenedione. Testosterone + NADP+ <=> Androstenedione + NADPH + H+ (R01838, EC 1.1.1.51). Catalysed by 3(or 17)beta-hydroxysteroid dehydrogenase: Saro_3532, Saro_3545.
- L-Rhamnose <=> L-Rhamnulose (R02437, EC 5.3.1.14). Catalysed by L-rhamnose isomerase / sugar isomerase: Saro_1726.
- D-Mannonate <=> D-Fructuronate. D-Mannonate + NAD+ <=> D-Fructuronate + NADH + H+ (R02454, EC 1.1.1.57). Catalysed by fructuronate reductase: Saro_3524, Saro_3678.
- (4R,7R)-4-Isopropenyl-7-methyl-2-oxo-oxepanone <=> (3R)-6-Hydroxy-3-isopropenyl-heptanoate. (4R,7R)-4-Isopropenyl-7-methyl-2-oxo-oxepanone + H2O <=> (3R)-6-Hydroxy-3-isopropenyl-heptanoate (R06390, EC 3.1.1.83). Catalysed by epsilon-lactone hydrolase: Saro_3615.
- epsilon-Caprolactone <=> 6-Hydroxyhexanoic acid. epsilon-Caprolactone + H2O <=> 6-Hydroxyhexanoic acid (R03751, EC 3.1.1.83). Catalysed by epsilon-lactone hydrolase: Saro_3615.
- N-Succinyl-LL-2,6-diaminoheptanedioate <=> LL-2,6-Diaminoheptanedioate. N-Succinyl-LL-2,6-diaminoheptanedioate + H2O <=> Succinate + LL-2,6-Diaminoheptanedioate (R02734, EC 3.5.1.18). Catalysed by succinyl-diaminopimelate desuccinylase: Saro_0581.
- LL-2,6-Diaminoheptanedioate <=> meso-2,6-Diaminoheptanedioate (R02735, EC 5.1.1.7). Catalysed by diaminopimelate epimerase: Saro_1402.
- meso-2,6-Diaminoheptanedioate <=> L-Lysine. meso-2,6-Diaminoheptanedioate <=> L-Lysine + CO2 (R00451, EC 4.1.1.20). Catalysed by diaminopimelate decarboxylase: Saro_2337, Saro_2675.
- 4-Hydroxy-3-methoxy-benzaldehyde <=> Vanillate. 4-Hydroxy-3-methoxy-benzaldehyde + NAD+ + H2O <=> Vanillate + NADH + H+ (R05699, EC 1.2.1.67). Catalysed by vanillin dehydrogenase: Saro_3876.
- Vanillate <=> 5-Carboxyvanillic acid. 5-Carboxyvanillic acid <=> Vanillate + CO2 (R09278). Catalysed by 5-carboxyvanillate decarboxylase: Saro_0799.
- Vanillate <=> 3,4-Dihydroxybenzoate. Vanillate + Tetrahydrofolate <=> 3,4-Dihydroxybenzoate + 5-Methyltetrahydrofolate (R10136, EC 2.1.1.341). Catalysed by vanillate/3-O-methylgallate O-demethylase: Saro_2861.
